V_cholerae_N16961 (behzadk/ParaGEM): Fatty Acid Metabolism
Organism: an organism or community that the file does not name
6 reactions and 4 genes.
The model file names no subsystems; reactions are grouped by the subsystem or pathway that their identifiers have in BiGG, VMH, KEGG or MetaCyc, so a group may be only a fragment of its pathway.

- ATP + 7 Coenzyme A + 6 Flavin adenine dinucleotide oxidized + 6 H2O + 6 Nicotinamide adenine dinucleotide + Tetradecanoate (n-C14:0) → 7 Acetyl-CoA + AMP + 6 Flavin adenine dinucleotide reduced + 6 H+ + 6 Nicotinamide adenine dinucleotide - reduced + Diphosphate in the cytosol. Fatty acid oxidation (tetradecanoate), encoded by AAF95133_1 and AAF95375_1 and AAF95897_1 and AAF95898_1.
- H2O + Phosphatidyl 1D myo inositol → 1,2-Diacyl-sn-glycerol (dihexadecanoyl, n-C16:0) + H+ + 1D-myo-Inositol 1-phosphate in the cytosol. PLCD, no gene assigned.
- H2O + Phosphatidylethanolamine (dihexadecanoyl, n-C16:0) → 2-Acyl-sn-glycero-3-phosphoethanolamine (n-C16:0) + H+ + Hexadecanoate (n-C16:0) in the cytosol. PLIPA1E160 (EC 3.1.1.32), no gene assigned.
- ATP + 8 Coenzyme A + 7 Flavin adenine dinucleotide oxidized + 7 H2O + Hexadecanoate (n-C16:0) + 7 Nicotinamide adenine dinucleotide → 8 Acetyl-CoA + AMP + 7 Flavin adenine dinucleotide reduced + 7 H+ + 7 Nicotinamide adenine dinucleotide - reduced + Diphosphate in the cytosol. Fatty acid oxidation (n-C16:0), encoded by AAF95133_1 and AAF95375_1 and AAF95897_1 and AAF95898_1.
- H2O + Phosphatidylethanolamine (dioctadecanoyl, n-C18:0) → 2-Acyl-sn-glycero-3-phosphoethanolamine (n-C18:0) + H+ + Octadecanoate (n-C18:0) in the cytosol. PLIPA1E180 (EC 3.1.1.32), no gene assigned.
- ATP + 9 Coenzyme A + 8 Flavin adenine dinucleotide oxidized + 8 H2O + 8 Nicotinamide adenine dinucleotide + Octadecanoate (n-C18:0) → 9 Acetyl-CoA + AMP + 8 Flavin adenine dinucleotide reduced + 8 H+ + 8 Nicotinamide adenine dinucleotide - reduced + Diphosphate in the cytosol. Fatty acid oxidation (octadecanoate), encoded by AAF95133_1 and AAF95375_1 and AAF95897_1 and AAF95898_1.